SRR9219957.asm1 (Gibbons-Lab/2021_microbiome_course_data): Xylan Metabolism
Organism: an organism or community that the file does not name
4 reactions and 1 gene.
The model file names no subsystems; reactions are grouped by the subsystem or pathway that their identifiers have in BiGG, VMH, KEGG or MetaCyc, so a group may be only a fragment of its pathway.

1. Alpha-glucuronidase, de-branching xylan
   H2O + Xylan (4 backbone units, 1 glcur side chain) <=> D-Glucuronate + Xylotetraose  (cytosol)

2. Exo-xylosidase
   3 H2O + Xylotetraose <=> 4 D-Xylose  (cytosol)
   Genes: k141_7_17

3. Exo-xylosidase
   2 H2O + Xylotriose <=> 3 D-Xylose  (cytosol)
   Genes: k141_7_17

4. Exo-xylosidase
   H2O + Xylobiose <=> 2 D-Xylose  (cytosol)
   Genes: k141_7_17